Steroid biosynthesis in Ligilactobacillus salivarius
Subsystem of Lactobacillus salivarius strain KLA002 (Tjmoutinho/Lactobacillus), a genome-scale metabolic model of Ligilactobacillus salivarius. It holds 3 reactions and 1 gene.
The model file names no subsystems; reactions are grouped by the subsystem or pathway that their identifiers have in BiGG, VMH, KEGG or MetaCyc, so a group may be only a fragment of its pathway.

reaction | equation | compartment | EC | gene rule | PMID
rxn07312_c: rxn07312 | S-Adenosyl-L-methionine + Cycloartenol ⇌ S-Adenosyl-homocysteine + H+ + 24-Methylenecycloartanol | cytosol | 2.1.1.41 | 1624__SBML_DOTTSBML_DOT__peg_._243 | -
rxn03063_c: S-Adenosyl-L-methionine:zymosterol C-methyltransferase | S-Adenosyl-L-methionine + Zymosterol ⇌ S-Adenosyl-homocysteine + H+ + Fecosterol | cytosol | 2.1.1.41 | 1624__SBML_DOTTSBML_DOT__peg_._243 | -
rxn02290_c: (S)-2,3-Epoxysqualene mutase (cyclizing, lanosterol-forming) | Lanosterol → Squalene 2,3-oxide | cytosol | 5.4.99.7 | - | -